De Novo Triacylglycerol Biosynthesis TG(20:0/22:0/a-15:0) (SMP0109249, PW110292)

Organism: Bos taurus
Category: Metabolic

Reactions:
1. NADH + Dihydroxyacetone phosphate + Hydrogen Ion => NAD + Glycerol 3-phosphate; enzyme: Glycerol-3-phosphate dehydrogenase [NAD(+)], cytoplasmic (GPD1)
2. Eicosanoyl-CoA + Glycerol 3-phosphate => Coenzyme A + LPA(20:0/0:0); enzyme: Dihydroxyacetone phosphate acyltransferase (GNPAT)
3. Transport: LPA(20:0/0:0) [Mitochondrial Outer Membrane] => LPA(20:0/0:0) [Endoplasmic Reticulum Membrane]
4. LPA(20:0/0:0) + Docosanoyl-CoA => Coenzyme A + PA(20:0/22:0); enzyme: 1-acyl-sn-glycerol-3-phosphate acyltransferase alpha (AGPAT1)
5. Water + PA(20:0/22:0) => Phosphate + DG(20:0/22:0/0:0); enzyme: Lipin 1 (LPIN1)
6. Anteisopentadecanoyl-CoA + DG(20:0/22:0/0:0) => Coenzyme A + TG(20:0/22:0/a-15:0); enzyme: Diacylglycerol O-acyltransferase 1 (DGAT1)

Linked pathways:
Glycolysis via Dihydroxyacetone phosphate

Proteins:
Glycerol-3-phosphate dehydrogenase [NAD(+)], cytoplasmic (GPD1, Q5EA88); Dihydroxyacetone phosphate acyltransferase (GNPAT, A4IF87); Lipin 1 (LPIN1, E1BPE8); Diacylglycerol O-acyltransferase 1 (DGAT1, Q8MK44); 1-acyl-sn-glycerol-3-phosphate acyltransferase alpha (AGPAT1, Q95JH2)

Metabolites:
Anteisopentadecanoyl-CoA; Coenzyme A; DG(20:0/22:0/0:0); Dihydroxyacetone phosphate; Docosanoyl-CoA; Eicosanoyl-CoA; Glycerol 3-phosphate; Hydrogen Ion; LPA(20:0/0:0); NAD; NADH; PA(20:0/22:0); Phosphate; TG(20:0/22:0/a-15:0); Water

Description:
A triglyceride (TG, triacylglycerol, TAG, or triacylglyceride) is an ester derived from glycerol and three fatty acids. Triglycerides are the main constituents of body fat in humans and other animals, as well as vegetable fat. They are also present in the blood to enable the bidirectional transference of adipose fat and blood glucose from the liver, and are a major component of human skin oils (Wikipedia). De novo biosynthesis of triglycerides is also known as the phosphatidic acid pathway, and it is mainly associated with the liver and adipose tissue. All membrane-localized enzymes are coloured dark green in the image. First, dihydroxyacetone phosphate (or glycerone phosphate) from glycolysis is used by the cytosolic enzyme glycerol-3-phosphate dehydrogenase [NAD(+)] to synthesize sn-glycerol 3-phosphate. Second, the mitochondrial outer membrane enzyme glycerol-3-phosphate acyltransferase esterifies an acyl-group to the sn-1 position of sn-glycerol 3-phosphate to form 1-acyl-sn-glycerol 3-phosphate (lysophosphatidic acid or LPA). The next three steps are localized to the endoplasmic reticulum membrane. The enzyme 1-acyl-sn-glycerol-3-phosphate acyltransferase converts LPA into phosphatidic acid (1,2-diacyl-sn-glycerol 3-phosphate) by esterifying an acyl-group to the sn-2 position of the glycerol backbone. Next, magnesium-dependent phosphatidate phosphatase catalyzes the conversion of phosphatidic acid into diacylglycerol. Last, the enzyme diacylglycerol O-acyltransferase synthesizes triacylglycerol from diacylglycerol and a fatty acyl-CoA.